Transport [c, m] in Saccharomyces cerevisiae S288C
Subsystem of The Consensus Genome-Scale Metabolic Model of Yeast (hongzhonglu/digital_cell_course), a genome-scale metabolic model of Saccharomyces cerevisiae S288C. It holds 104 reactions and 23 genes.

reaction | equation | compartment | EC | gene rule | PMID
r_1100: 3-hexaprenyl-4,5-dihydroxybenzoate transport | 3-hexaprenyl-4,5-dihydroxybenzoic acid [cytoplasm] ⇌ 3-hexaprenyl-4,5-dihydroxybenzoic acid [mitochondrion] | several | - | - | 11583838
r_1110: ADP/ATP transporter | ADP [cytoplasm] + ATP [mitochondrion] ⇌ ADP [mitochondrion] + ATP [cytoplasm] | several | - | PET9 [YBL030C] or AAC3 [YBR085W] or AAC1 [YMR056C] | 22672422, 7003152, 14998997
r_1118: aspartate-glutamate transporter | L-aspartate [mitochondrion] + L-glutamate [cytoplasm] → L-aspartate [cytoplasm] + L-glutamate [mitochondrion] | several | - | AGC1 [YPR021C] | 14622413
r_1129: coenzyme A transport | CoA [cytoplasm] → CoA [mitochondrion] | several | - | LEU5 [YHR002W] | 11158296
r_1137: D-lactate transport | (R)-lactate [cytoplasm] + H+ [cytoplasm] → (R)-lactate [mitochondrion] + H+ [mitochondrion] | several | - | - | 14871487
r_1138: D-lactate/pyruvate antiport | (R)-lactate [cytoplasm] + pyruvate [mitochondrion] ⇌ (R)-lactate [mitochondrion] + pyruvate [cytoplasm] | several | - | - | 14871487
r_1175: GTP/GDP translocase | GDP [mitochondrion] + GTP [cytoplasm] + H+ [cytoplasm] → GDP [cytoplasm] + GTP [mitochondrion] + H+ [mitochondrion] | several | - | GGC1 [YDL198C] | 14998997
r_1179: iron (II) transport | iron(2+) [cytoplasm] → iron(2+) [mitochondrion] | several | - | MRS3 [YJL133W] or MRS4 [YKR052C] | 9660806
r_1182: isopentenyl diphosphate transport | isopentenyl diphosphate [cytoplasm] ⇌ isopentenyl diphosphate [mitochondrion] | several | - | - | 11583838
r_1194: L-glutamate transport | L-glutamate [cytoplasm] → L-glutamate [mitochondrion] | several | - | AGC1 [YPR021C] | 14622413
r_1226: malate transport | (S)-malate [cytoplasm] + phosphate [mitochondrion] → (S)-malate [mitochondrion] + phosphate [cytoplasm] | several | - | DIC1 [YLR348C] | -
r_1237: ornithine transport | H+ [cytoplasm] + ornithine [mitochondrion] → H+ [mitochondrion] + ornithine [cytoplasm] | several | - | ORT1 [YOR130C] | 10428783
r_1242: pentaprenyl diphosphate transport | pentaprenyl diphosphate [cytoplasm] ⇌ pentaprenyl diphosphate [mitochondrion] | several | - | - | 11583838
r_1245: phosphate transport | H+ [cytoplasm] + phosphate [cytoplasm] → H+ [mitochondrion] + phosphate [mitochondrion] | several | - | PIC2 [YER053C] or MIR1 [YJR077C] | -
r_1264: succinate transport | phosphate [mitochondrion] + succinate [cytoplasm] → phosphate [cytoplasm] + succinate [mitochondrion] | several | - | DIC1 [YLR348C] | -
r_1265: succinate-fumarate transport | fumarate [mitochondrion] + succinate [cytoplasm] → fumarate [cytoplasm] + succinate [mitochondrion] | several | - | SFC1 [YJR095W] | 9395087
r_1567: 2-dehydro-3-deoxy-D-arabino-heptonate7-phohsphate transport | 7-phospho-2-dehydro-3-deoxy-D-arabino-heptonic acid [cytoplasm] ⇌ 7-phospho-2-dehydro-3-deoxy-D-arabino-heptonic acid [mitochondrion] | several | - | - | -
r_1568: 2-dehydropantoate transport | 2-dehydropantoate [cytoplasm] ⇌ 2-dehydropantoate [mitochondrion] | several | - | - | -
r_1574: 2-isopropylmalate transport | 2-isopropylmalate [cytoplasm] ⇌ 2-isopropylmalate [mitochondrion] | several | - | OAC1 [YKL120W] | -
r_1576: 2-methyl-1-butanol transport | 2-methylbutanol [cytoplasm] ⇌ 2-methylbutanol [mitochondrion] | several | - | - | -
r_1579: 2-methylbutanal transport | 2-methylbutanal [cytoplasm] ⇌ 2-methylbutanal [mitochondrion] | several | - | - | -
r_1583: 2-methylpropanal transport | isobutyraldehyde [cytoplasm] ⇌ isobutyraldehyde [mitochondrion] | several | - | - | -
r_1585: 2-oxobutanoate transporter | 2-oxobutanoate [cytoplasm] ⇌ 2-oxobutanoate [mitochondrion] | several | - | AQR1 [YNL065W] or JEN1 [YKL217W] | -
r_1591: 2-phenylethanol transport | 2-phenylethanol [mitochondrion] ⇌ 2-phenylethanol [cytoplasm] | several | - | - | -
r_1595: 3-carboxy-4-methyl-2-oxopentanoate transport | (2S)-2-isopropyl-3-oxosuccinate [cytoplasm] ⇌ (2S)-2-isopropyl-3-oxosuccinate [mitochondrion] | several | - | - | -
r_1596: 3-methyl-2-oxopentanoate transport | (S)-3-methyl-2-oxopentanoate [cytoplasm] ⇌ (S)-3-methyl-2-oxopentanoate [mitochondrion] | several | - | - | -
r_1600: 3-methylbutanal transport | 3-methylbutanal [cytoplasm] ⇌ 3-methylbutanal [mitochondrion] | several | - | - | -
r_1601: 3-octaprenyl-4-hydroxybenzoate transport | 3-hexaprenyl-4-hydroxybenzoic acid [cytoplasm] ⇌ 3-hexaprenyl-4-hydroxybenzoic acid [mitochondrion] | several | - | - | -
r_1606: 4-aminobenzoate transport | 4-aminobenzoate [cytoplasm] ⇌ 4-aminobenzoate [mitochondrion] | several | - | - | -
r_1607: 4-aminobutanal transport | 4-aminobutanal [cytoplasm] ⇌ 4-aminobutanal [mitochondrion] | several | - | - | -
r_1608: 4-aminobutyrate transport | gamma-aminobutyrate [cytoplasm] ⇌ gamma-aminobutyrate [mitochondrion] | several | - | - | -
r_1609: 4-hydroxy-2-oxoglutarate transport | 4-hydroxy-2-oxoglutarate [cytoplasm] ⇌ 4-hydroxy-2-oxoglutarate [mitochondrion] | several | - | - | -
r_1611: 4-hydroxybenzoate transport | 4-hydroxybenzoate [cytoplasm] ⇌ 4-hydroxybenzoate [mitochondrion] | several | - | - | -
r_1622: 5-aminolevulinate transport | 5-aminolevulinate [cytoplasm] ⇌ 5-aminolevulinate [mitochondrion] | several | - | - | -
r_1632: acetaldehyde transport | acetaldehyde [mitochondrion] ⇌ acetaldehyde [cytoplasm] | several | - | - | -
r_1640: adenine transport | adenine [cytoplasm] ⇌ adenine [mitochondrion] | several | - | - | -
r_1696: CO2 transport | CO2 [cytoplasm] ⇌ CO2 [mitochondrion] | several | - | - | -
r_1708: D-erythrose 4-phosphate transport | D-erythrose 4-phosphate [cytoplasm] ⇌ D-erythrose 4-phosphate [mitochondrion] | several | - | - | -
r_1738: dhnpt transport | 7,8-dihydroneopterin [cytoplasm] ⇌ 7,8-dihydroneopterin [mitochondrion] | several | - | - | -
r_1743: dihydrofolate transport | dihydrofolic acid [cytoplasm] ⇌ dihydrofolic acid [mitochondrion] | several | - | - | -
r_1745: dihydropteroate transport | 7,8-dihydropteroate [cytoplasm] ⇌ 7,8-dihydropteroate [mitochondrion] | several | - | - | -
r_1746: dihydroxyacetone phosphate transport | dihydroxyacetone phosphate [mitochondrion] ⇌ dihydroxyacetone phosphate [cytoplasm] | several | - | - | 22672422
r_1763: ethanol transport, mitochondrial | ethanol [cytoplasm] ⇌ ethanol [mitochondrion] | several | - | - | -
r_1766: farnesyl diphosphate transport | farnesyl diphosphate [cytoplasm] ⇌ farnesyl diphosphate [mitochondrion] | several | - | - | -
r_1794: formate transport | formate [mitochondrion] → formate [cytoplasm] | several | - | - | -
r_1809: glycerol-3-phosphate shuttle | glycerol 3-phosphate [cytoplasm] ⇌ glycerol 3-phosphate [mitochondrion] | several | - | - | 22672422
r_1811: glycine transport | L-glycine [cytoplasm] ⇌ L-glycine [mitochondrion] | several | - | YMC1 [YPR058W] | -
r_1812: glycoaldehyde transport | glycolaldehyde [cytoplasm] ⇌ glycolaldehyde [mitochondrion] | several | - | - | -
r_1819: guanine transport | guanine [cytoplasm] ⇌ guanine [mitochondrion] | several | - | - | -
r_1822: guanosine transport | guanosine [cytoplasm] → guanosine [mitochondrion] | several | - | - | -
r_1840: hydroxymethylglutaryl-CoA transport | 3-hydroxy-3-methylglutaryl-CoA [cytoplasm] ⇌ 3-hydroxy-3-methylglutaryl-CoA [mitochondrion] | several | - | - | -
r_1844: indole-3-acetaldehyde transport | indol-3-ylacetaldehyde [cytoplasm] ⇌ indol-3-ylacetaldehyde [mitochondrion] | several | - | - | -
r_1846: indole-3-acetate transport | indole-3-acetate [cytoplasm] ⇌ indole-3-acetate [mitochondrion] | several | - | - | -
r_1864: isoamyl alcohol transport | isoamylol [cytoplasm] ⇌ isoamylol [mitochondrion] | several | - | - | -
r_1869: isobutyl alcohol transport | isobutanol [cytoplasm] ⇌ isobutanol [mitochondrion] | several | - | - | -
r_1874: L-alanine transport | L-alanine [mitochondrion] → L-alanine [cytoplasm] | several | - | - | -
r_1884: L-erythro-4-hydroxyglutamate transport | erythro-4-hydroxy-L-glutamic acid [cytoplasm] ⇌ erythro-4-hydroxy-L-glutamic acid [mitochondrion] | several | - | - | -
r_1898: L-isoleucine transport | L-isoleucine [mitochondrion] → L-isoleucine [cytoplasm] | several | - | - | -
r_1905: L-proline transport | L-proline [cytoplasm] ⇌ L-proline [mitochondrion] | several | - | - | -
r_1965: NH3 transport | ammonium [cytoplasm] ⇌ ammonium [mitochondrion] | several | - | - | -
r_1978: O2 transport | oxygen [cytoplasm] ⇌ oxygen [mitochondrion] | several | - | - | -
r_1996: panthetheine 4'-phosphate transport | pantetheine 4'-phosphate [cytoplasm] ⇌ pantetheine 4'-phosphate [mitochondrion] | several | - | - | -
r_2003: phenylacetaldehyde transport | phenylacetaldehyde [cytoplasm] ⇌ phenylacetaldehyde [mitochondrion] | several | - | - | -
r_2004: phenylalanine transport | L-phenylalanine [cytoplasm] → L-phenylalanine [mitochondrion] | several | - | - | -
r_2022: protoporphyrinogen IX transport | protoporphyrinogen [cytoplasm] ⇌ protoporphyrinogen [mitochondrion] | several | - | - | -
r_2023: PRPP transport | PRPP [cytoplasm] ⇌ PRPP [mitochondrion] | several | - | - | -
r_2032: pyrophosphate transport | diphosphate [cytoplasm] ⇌ diphosphate [mitochondrion] | several | - | - | -
r_2036: quinolinate transport | quinolinate [cytoplasm] ⇌ quinolinate [mitochondrion] | several | - | - | -
r_2039: riboflavin transport | riboflavin [cytoplasm] → riboflavin [mitochondrion] | several | - | - | -
r_2042: S-adenosyl-L-homocysteine transport | S-adenosyl-L-homocysteine [cytoplasm] ⇌ S-adenosyl-L-homocysteine [mitochondrion] | several | - | - | -
r_2045: serine transport | L-serine [cytoplasm] ⇌ L-serine [mitochondrion] | several | - | GNP1 [YDR508C] | -
r_2082: tryptophan transport | L-tryptophan [cytoplasm] → L-tryptophan [mitochondrion] | several | - | - | -
r_2085: tryptophol transport | tryptophol [cytoplasm] ⇌ tryptophol [mitochondrion] | several | - | - | -
r_2086: tyrosine transport | L-tyrosine [cytoplasm] → L-tyrosine [mitochondrion] | several | - | - | -
r_2093: valine transport | L-valine [cytoplasm] ⇌ L-valine [mitochondrion] | several | - | - | -
r_2096: water diffusion | H2O [cytoplasm] ⇌ H2O [mitochondrion] | several | - | - | -
r_2129: proton leak | H+ [cytoplasm] → H+ [mitochondrion] | several | - | - | 22672422
r_4040: heme a transport | heme a [mitochondrion] ⇌ heme a [cytoplasm] | several | - | - | -
r_4337: Iron-sulfur clusters transporter ATM1, mitochondrial | ATP [mitochondrion] + H2O [mitochondrion] + porphyrin [mitochondrion] ⇌ ADP [mitochondrion] + H+ [mitochondrion] + phosphate [mitochondrion] + porphyrin [cytoplasm] | several | - | ATM1 [YMR301C] | -
r_4476: N-acetyl-L-glutamate transport | N-acetyl-L-glutamate [cytoplasm] ⇌ N-acetyl-L-glutamate [mitochondrion] | several | - | - | -
r_4605: nicotinate transport | H+ [cytoplasm] + nicotinate [cytoplasm] ⇌ H+ [mitochondrion] + nicotinate [mitochondrion] | several | - | - | -
r_4608: propionyl-CoA transport | ATP [cytoplasm] + H2O [cytoplasm] + propionyl-CoA [cytoplasm] → ADP [mitochondrion] + H+ [mitochondrion] + phosphate [mitochondrion] + propionyl-CoA [mitochondrion] | several | - | - | -
r_4613: oleate transport | oleate [cytoplasm] ⇌ oleate [mitochondrion] | several | - | - | -
r_4615: L-glutamine transport | L-glutamine [cytoplasm] ⇌ L-glutamine [mitochondrion] | several | - | - | -
r_4621: O-acetyl-L-serine transport | O-acetyl-L-serine [cytoplasm] ⇌ O-acetyl-L-serine [mitochondrion] | several | - | - | -
r_4622: hydrogen sulfide transport | hydrogen sulfide [cytoplasm] ⇌ hydrogen sulfide [mitochondrion] | several | - | - | -
r_4623: L-cysteinylglycine transport | H+ [cytoplasm] + L-cysteinylglycine [cytoplasm] ⇌ H+ [mitochondrion] + L-cysteinylglycine [mitochondrion] | several | - | - | -
r_4625: thiosulfate transport | thiosulfate [cytoplasm] ⇌ thiosulfate [mitochondrion] | several | - | - | -
r_4626: sulphite transport | sulphite [cytoplasm] ⇌ sulphite [mitochondrion] | several | - | - | -
r_4634: ethyl hexanoate transport, mitochondrial | ethyl hexanoate [mitochondrion] ⇌ ethyl hexanoate [cytoplasm] | several | - | - | -
r_4635: ethyl octanoate transport, mitochondrial | ethyl octanoate [mitochondrion] ⇌ ethyl octanoate [cytoplasm] | several | - | - | -
r_4636: ethyl butanoate transport, mitochondrial | ethyl butanoate [mitochondrion] ⇌ ethyl butanoate [cytoplasm] | several | - | - | -
r_4637: hexyl acetate transport, mitochondrial | hexyl acetate [mitochondrion] → hexyl acetate [cytoplasm] | several | - | - | -
r_4638: ethyl decanoate transport, mitochondrial | ethyl decanoate [mitochondrion] → ethyl decanoate [cytoplasm] | several | - | - | -
r_4650: ethyl acetate transport, mitochondrial | ethyl acetate [mitochondrion] → ethyl acetate [cytoplasm] | several | - | - | -
r_4655: 1-propyl alcohol transport, mitochondrial | propanol [mitochondrion] ⇌ propanol [cytoplasm] | several | - | - | -
r_4664: methionol transport, mitochondrial | methionol [mitochondrion] ⇌ methionol [cytoplasm] | several | - | - | -
r_4673: tyrosol transport, mitochondrial | tyrosol [mitochondrion] ⇌ tyrosol [cytoplasm] | several | - | - | -
r_4697: ethyl propionate transport, mitochondrial | ethyl propionate [mitochondrion] ⇌ ethyl propionate [cytoplasm] | several | - | - | -
r_4745: polyphosphate transport, c-m | H+ [cytoplasm] + polyphosphate [cytoplasm] ⇌ H+ [mitochondrion] + polyphosphate [mitochondrion] | several | - | - | -
r_1099: 2-oxoadipate and 2-oxoglutarate transport | 2-oxoadipic acid [mitochondrion] + 2-oxoglutarate [cytoplasm] ⇌ 2-oxoadipic acid [cytoplasm] + 2-oxoglutarate [mitochondrion] | several | - | ODC2 [YOR222W] or ODC1 [YPL134C] | 16844075, 11013234
r_1112: AKG transporter, mitochonrial | 2-oxoglutarate [cytoplasm] + citrate [mitochondrion] ⇌ 2-oxoglutarate [mitochondrion] + citrate [cytoplasm] | several | - | YHM2 [YMR241W] | 20371607
r_2132: oxoglutarate/malate exchange | (S)-malate [cytoplasm] + 2-oxoglutarate [mitochondrion] → (S)-malate [mitochondrion] + 2-oxoglutarate [cytoplasm] | several | - | ODC2 [YOR222W] or ODC1 [YPL134C] | 16844075
r_1127: citrate transport | citrate [cytoplasm] + phosphoenolpyruvate [mitochondrion] ⇌ citrate [mitochondrion] + phosphoenolpyruvate [cytoplasm] | several | - | CTP1 [YBR291C] | -